# Cardiolipin Biosynthesis CL(12:0/14:1(11Z)/18:0/24:0) (SMP0005685, PW006483)

Organism: Saccharomyces cerevisiae
Category: Metabolite Pathway / Metabolic

## Description
The biosynthesis of cardiolipin (CL) begins in the endoplasmic reticulum. Glycerone phosphate interacts with an NADPH resulting in the release of NADP and glycerol 3-phosphate. Glycerol 3-phosphate reacts with glycerol-3-phosphate O-acyltransferase resulting in the release of 1-acyl-sn-glycerol 3-phosphate (lysophosphatidic acid or LysoPA). The resulting compound reacts with an acyl-CoA via lysophosphatidate acyltransferase, resulting in the release of a phosphatidic acid (PA or 1,2-diacyl-sn-glycerol 3-phosphate). Phosphatidic acid is transported to the mitochondrial outer membrane. Once in, it gets transported into the mitochondrial inner membrane. The phosphatidic acid reacts with cytidine triphosphate through a phosphatidate cytidyltransferase resulting in the release of a CDP-diacylglycerol (CDP-DG). The resulting compound reacts with a glycerol 3-phosphate through a CDP-diacylglycerol-glycerol-3-phosphate 3-phosphatidyltransferase resulting in the release of cytidine monophosphate and phosphatidylglycerophosphate (PGP). PGP reacts with phosphatidylglycerophosphatase GEP4 resulting in the release of phosphatidylglycerol (PG). PG reacts with a CDP-DG through a cardiolipin synthase resulting in the release of CL and cytidine monophosphate. Cardiolipin remodelling begins with the removal of an acyl chain to form 1-monolysocardiolipin (1-MLCL) via the lipase Cld1p. This is followed by the enzyme Taz1p transferring an acyl chain from a phospholipid (e.g. phosphatidylcholine) to reform cardiolipin.

## Proteins
Glycerol-3-phosphate O-acyltransferase 2 (GPT2, P36148); Glycerol-3-phosphate O-acyltransferase 1 (SCT1, P32784); acyl-CoA:lyso-phospholipid acyltransferase (ALE1, Q08548); Probable 1-acyl-sn-glycerol-3-phosphate acyltransferase (SLC1, P33333); Lipase 4 (TGL4, P36165); Lysophosphatidic acid:oleoyl-CoA acyltransferase 1 (LOA1, Q06508); Lipase 5 (TGL5, Q12043); CDP-diacylglycerol--glycerol-3-phosphate 3-phosphatidyltransferase (PGS1, P25578); Phosphatidate cytidylyltransferase, mitochondrial (TAM41, P53230); Phosphatidylglycerophosphatase GEP4, mitochondrial (GEP4, P38812); Protein UPS1, mitochondrial (UPS1, Q05776); Mitochondrial distribution and morphology protein 34 (MDM34, P53083); Phosphatidate cytidylyltransferase (CDS1, P38221); Mitochondrial distribution and morphology protein 35 (MDM35, O60200); Maintenance of mitochondrial morphology protein 1 (MMM1, P41800); Mitochondrial distribution and morphology protein 10 (MDM10, P18409); Mitochondrial distribution and morphology protein 12 (MDM12, Q92328); Cardiolipin synthase (CMP-forming) (CRD1, Q07560); lipase Cldp1 (CENPK1137D_3078, N1P9W4); transacylase Taz1p (CENPK1137D_1833, N1NWI7)

## Metabolites
(2E)-Hexadecenoyl-CoA; 1-MLCL(0:0/16:0/16:0/16:0); 1-palmitoylglycerol 3-phosphate; 2-MLCL(16:0/16:0/16:0/0:0); CDP-DG(12:0/14:1(11Z)); CDP-DG(18:0/24:0); CL(12:0/14:1(11Z)/18:0/24:0); Coenzyme A; Cytidine monophosphate; Cytidine triphosphate; Glycerol 3-phosphate; Glycerone phosphate; Hydrogen Ion; NADP; NADPH; PA(12:0/14:1(11Z)); PG(16:0/16:0); PGP(16:0/16:0); Palmityl-CoA; Phosphate; Pyrophosphate; Water

## Reactions
1. Hydrogen Ion + Glycerone phosphate + NADPH => NADP + Glycerol 3-phosphate
2. (2E)-Hexadecenoyl-CoA + Glycerol 3-phosphate => Coenzyme A + 1-palmitoylglycerol 3-phosphate; catalyst: Glycerol-3-phosphate O-acyltransferase (GPT2, SCT1)
3. Palmityl-CoA + 1-palmitoylglycerol 3-phosphate => Coenzyme A + PA(12:0/14:1(11Z)); catalyst: oleoyl-CoA: lysophosphatidate acyltransferase (LOA1, ALE1, TGL4, SLC1, TGL5)
4. Transport: PA(12:0/14:1(11Z)) [Endoplasmic Reticulum] => PA(12:0/14:1(11Z)) [Mitochondrial Outer Membrane]; transporter: ERMES COMPLEX (MMM1, MDM12, MDM10, MDM34)
5. Transport: PA(12:0/14:1(11Z)) [Mitochondrial Outer Membrane] => PA(12:0/14:1(11Z)) [Inner Membrane]; transporter: Ups1/Mdm35p heterodimer (UPS1, MDM35)
6. PA(12:0/14:1(11Z)) + Cytidine triphosphate + Hydrogen Ion => CDP-DG(12:0/14:1(11Z)) + Pyrophosphate; catalyst: Phosphatidate cytidylyltransferase (CDS1, TAM41); EC 2.7.7.41
7. CDP-DG(12:0/14:1(11Z)) + Glycerol 3-phosphate => Cytidine monophosphate + PGP(16:0/16:0) + Hydrogen Ion; catalyst: CDP-diacylglycerol--glycerol-3-phosphate 3-phosphatidyltransferase (PGS1); EC 2.7.8.5
8. Water + PGP(16:0/16:0) => PG(16:0/16:0) + Phosphate; catalyst: Phosphatidylglycerophosphatase GEP4, mitochondrial (GEP4); EC 3.1.3.27
9. PG(16:0/16:0) + CDP-DG(18:0/24:0) => Cytidine monophosphate + Hydrogen Ion + CL(12:0/14:1(11Z)/18:0/24:0); catalyst: Cardiolipin synthase (CMP-forming) (CRD1); EC 2.7.8.41
10. CL(12:0/14:1(11Z)/18:0/24:0) => CL(12:0/14:1(11Z)/18:0/24:0) (the change is not specified)
11. CL(12:0/14:1(11Z)/18:0/24:0) => 1-MLCL(0:0/16:0/16:0/16:0); catalyst: lipase Cldp1 (CENPK1137D_3078)
12. 1-MLCL(0:0/16:0/16:0/16:0) => 2-MLCL(16:0/16:0/16:0/0:0)
13. 2-MLCL(16:0/16:0/16:0/0:0) => 2-MLCL(16:0/16:0/16:0/0:0) (the change is not specified)
14. 2-MLCL(16:0/16:0/16:0/0:0) => CL(12:0/14:1(11Z)/18:0/24:0); catalyst: transacylase Taz1p (CENPK1137D_1833)

## References
PMID 8196651, PMID 7961476, PMID 15210723, PMID 7476212, PMID 8789261, PMID 9169874, PMID 11544256, PMID 8196765, PMID 24374639, PMID 7608137, PMID 1332308, PMID 8972579, PMID 8203164